formaldehyde assimilation II (assimilatory RuMP Cycle) in an organism or community that the file does not name
Subsystem of Rectum.out.p_ctg.gfa.seq.fa.len.circular.fa.143 (ParkinsonLab/ChickenGIT_modeling), a genome-scale metabolic model of an organism or community that the file does not name. It holds 20 reactions and 2 genes.

1. ATP:D-fructose-6-phosphate 1-phosphotransferase, EC 2.7.1.11
   ATP + D-fructose-6-phosphate → H+ + ADP + D-fructose-1,6-bisphosphate  (cytosol)
   Genes: Rectum_out_p_ctg_gfa_seq_fa_len_circular_670211_671344

2. D-fructose-1,6-bisphosphate D-glyceraldehyde-3-phosphate-lyase (glycerone-phosphate-forming), EC 4.1.2.13, 4.1.2.7
   D-fructose-1,6-bisphosphate ⇌ Glycerone-phosphate + Glyceraldehyde3-phosphate  (cytosol)
   Genes: Rectum_out_p_ctg_gfa_seq_fa_len_circular_699755_700681

3. Sedoheptulose 1,7-bisphosphate D-glyceraldehyde-3-phosphate-lyase, EC 4.1.2.13, 4.1.2.7
   Sedoheptulose 1,7-bisphosphate ⇌ Glycerone-phosphate + D-Erythrose4-phosphate  (cytosol)
   Genes: Rectum_out_p_ctg_gfa_seq_fa_len_circular_699755_700681

4. D-Fructose 1-phosphate D-glyceraldehyde-3-phosphate-lyase, EC 4.1.2.13, 4.1.2.7
   D-fructose-1-phosphate ⇌ Glycerone-phosphate + D-Glyceraldehyde  (cytosol)
   Genes: Rectum_out_p_ctg_gfa_seq_fa_len_circular_699755_700681

5. beta-D-fructose-1,6-bisphosphate D-glyceraldehyde-3-phosphate-lyase (glycerone-phosphate-forming), EC 4.1.2.13, 4.1.2.7
   1,6-di-O-phosphonato-beta-D-fructofuranose ⇌ Glycerone-phosphate + Glyceraldehyde3-phosphate  (cytosol)
   Genes: Rectum_out_p_ctg_gfa_seq_fa_len_circular_699755_700681

6. CTP:D-fructose-6-phosphate 1-phosphotransferase, EC 2.7.1.11
   CTP + D-fructose-6-phosphate → H+ + CDP + D-fructose-1,6-bisphosphate  (cytosol)
   Genes: Rectum_out_p_ctg_gfa_seq_fa_len_circular_670211_671344

7. UTP:D-fructose-6-phosphate 1-phosphotransferase, EC 2.7.1.11
   UTP + D-fructose-6-phosphate → H+ + UDP + D-fructose-1,6-bisphosphate  (cytosol)
   Genes: Rectum_out_p_ctg_gfa_seq_fa_len_circular_670211_671344

8. ITP:D-fructose-6-phosphate 1-phosphotransferase, EC 2.7.1.11
   ITP + D-fructose-6-phosphate → H+ + IDP + D-fructose-1,6-bisphosphate  (cytosol)
   Genes: Rectum_out_p_ctg_gfa_seq_fa_len_circular_670211_671344

9. ATP:Sedoheptulose 7-phosphate 1-phosphotransferase, EC 2.7.1.11
   ATP + Sedoheptulose7-phosphate → H+ + ADP + Sedoheptulose 1,7-bisphosphate  (cytosol)
   Genes: Rectum_out_p_ctg_gfa_seq_fa_len_circular_670211_671344

10. CTP:Sedoheptulose 7-phosphate 1-phosphotransferase, EC 2.7.1.11
   CTP + Sedoheptulose7-phosphate → H+ + CDP + Sedoheptulose 1,7-bisphosphate  (cytosol)
   Genes: Rectum_out_p_ctg_gfa_seq_fa_len_circular_670211_671344

11. UTP:Sedoheptulose 7-phosphate 1-phosphotransferase, EC 2.7.1.11
   UTP + Sedoheptulose7-phosphate → H+ + UDP + Sedoheptulose 1,7-bisphosphate  (cytosol)
   Genes: Rectum_out_p_ctg_gfa_seq_fa_len_circular_670211_671344

12. ITP:Sedoheptulose 7-phosphate 1-phosphotransferase, EC 2.7.1.11
   ITP + Sedoheptulose7-phosphate → H+ + IDP + Sedoheptulose 1,7-bisphosphate  (cytosol)
   Genes: Rectum_out_p_ctg_gfa_seq_fa_len_circular_670211_671344

13. ATP:D-tagatose-6-phosphate 1-phosphotransferase, EC 2.7.1.11
   ATP + D-Tagatose 6-phosphate → H+ + ADP + D-Tagatose 1,6-biphosphate  (cytosol)
   Genes: Rectum_out_p_ctg_gfa_seq_fa_len_circular_670211_671344

14. CTP:D-Tagatose 6-phosphate 1-phosphotransferase, EC 2.7.1.11
   CTP + D-Tagatose 6-phosphate → H+ + CDP + D-Tagatose 1,6-biphosphate  (cytosol)
   Genes: Rectum_out_p_ctg_gfa_seq_fa_len_circular_670211_671344

15. UTP:D-Tagatose 6-phosphate 1-phosphotransferase, EC 2.7.1.11
   UTP + D-Tagatose 6-phosphate → H+ + UDP + D-Tagatose 1,6-biphosphate  (cytosol)
   Genes: Rectum_out_p_ctg_gfa_seq_fa_len_circular_670211_671344

16. ITP:D-Tagatose 6-phosphate 1-phosphotransferase, EC 2.7.1.11
   ITP + D-Tagatose 6-phosphate → H+ + IDP + D-Tagatose 1,6-biphosphate  (cytosol)
   Genes: Rectum_out_p_ctg_gfa_seq_fa_len_circular_670211_671344

17. CTP:D-fructose-6-phosphate 1-phosphotransferase, EC 2.7.1.11
   CTP + 6-O-phosphonato-beta-D-fructofuranose → H+ + CDP + 1,6-di-O-phosphonato-beta-D-fructofuranose  (cytosol)
   Genes: Rectum_out_p_ctg_gfa_seq_fa_len_circular_670211_671344

18. UTP:D-fructose-6-phosphate 1-phosphotransferase, EC 2.7.1.11
   UTP + 6-O-phosphonato-beta-D-fructofuranose → H+ + UDP + 1,6-di-O-phosphonato-beta-D-fructofuranose  (cytosol)
   Genes: Rectum_out_p_ctg_gfa_seq_fa_len_circular_670211_671344

19. ITP:D-fructose-6-phosphate 1-phosphotransferase, EC 2.7.1.11
   ITP + 6-O-phosphonato-beta-D-fructofuranose → H+ + IDP + 1,6-di-O-phosphonato-beta-D-fructofuranose  (cytosol)
   Genes: Rectum_out_p_ctg_gfa_seq_fa_len_circular_670211_671344

20. ATP:D-fructose-6-phosphate 1-phosphotransferase, EC 2.7.1.11
   ATP + 6-O-phosphonato-beta-D-fructofuranose → H+ + ADP + 1,6-di-O-phosphonato-beta-D-fructofuranose  (cytosol)
   Genes: Rectum_out_p_ctg_gfa_seq_fa_len_circular_670211_671344